Phosphatidylethanolamine Biosynthesis PE(18:3(6Z,9Z,12Z)/16:1(9Z)) (SMP0166867, PW168536)

Organism: Rattus norvegicus
Category: Metabolite Pathway / Metabolic
Propagated by homology from SMP0015320

Description:
Phosphatidylethanolamines (PE) are a class of phospholipids that incorporate a phosphoric acid headgroup into a diacylglycerol backbone. They are the second most abundant phospholipid in eukaryotic cell membranes, and contrary to phosphatidylcholine, it is concentrated with phosphatidylserine in the cell membrane's inner leaflet. In Homo sapiens, there exist two phosphatidylethanolamine biosynthesis pathways. In the visualization, all enzymes that are dark green in colour are membrane-localized. The first pathway synthesizes phosphatidylethanolamine from ethanolamine via the Kennedy pathway. First, the cytosol-localized enzyme choline/ethanolamine kinase catalyzes the conversion of choline into phosphocholine. Second, choline-phosphate cytidylyltransferase, localized to the endoplasmic reticulum membrane, catalyzes the conversion of phosphocholine to CDP-choline. Last, choline/ethanolaminephosphotransferase catalyzes phosphatidylcholine biosynthesis from CDP-choline. It requires either magnesium or manganese ions as cofactors. Phosphatidylethanolamine is also synthesized from phosphatidylserine at the mitochondrial inner membrane by phosphatidylserine decarboxylase. Phosphatidylserine, itself, is synthesized using a base-exchange reaction with phosphatidylcholine. This reaction is catalyzed by phosphatidylserine synthase which is located in the endoplasmic reticulum membrane.

Proteins:
Choline/ethanolamine kinase; Choline-phosphate cytidylyltransferase B; PhosphatidylSerine SYnthase; Choline/EthanolaminePhosphoTransferase

Genes in the diagram:
Etnk2, Pcyt1b, Ptdss1, Pisd, Selenoi

Metabolites:
Adenosine diphosphate; Adenosine triphosphate; Carbon dioxide; CDP-ethanolamine; Choline; Cytidine monophosphate; Cytidine triphosphate; DG(18:3(6Z,9Z,12Z)/16:1(9Z)/0:0); Ethanolamine; Hydrogen Ion; L-Serine; O-Phosphoethanolamine; PC(18:3(6Z,9Z,12Z)/16:1(9Z)); PE(18:3(6Z,9Z,12Z)/16:1(9Z)); Phosphatidylcholine; PS(18:3(6Z,9Z,12Z)/16:1(9Z)); Pyrophosphate

Reactions among these elements:
1. Ethanolamine + Adenosine triphosphate => O-Phosphoethanolamine + Adenosine diphosphate + Hydrogen Ion; catalyst: Choline/ethanolamine kinase (Chka)
2. CDP-ethanolamine + DG(18:3(6Z,9Z,12Z)/16:1(9Z)/0:0) => Cytidine monophosphate + PE(18:3(6Z,9Z,12Z)/16:1(9Z)); catalyst: Choline/ethanolaminephosphotransferase
3. PC(18:3(6Z,9Z,12Z)/16:1(9Z)) + L-Serine => Choline + PS(18:3(6Z,9Z,12Z)/16:1(9Z)); catalyst: Phosphatidylserine synthase
4. PS(18:3(6Z,9Z,12Z)/16:1(9Z)) => PE(18:3(6Z,9Z,12Z)/16:1(9Z)) + Carbon dioxide; catalyst: Phosphatidylserine decarboxylase

References:
PMID 15057822, PMID 15632090, PMID 22673903